One subsystem of bin16.mdl (vicru93/Community-scale-metabolic-modelling-in-AD), a genome-scale metabolic model of an organism or community that the file does not name: 13 reactions and 13 genes.
The model file names no subsystems; reactions are grouped by the subsystem or pathway that their identifiers have in BiGG, VMH, KEGG or MetaCyc, so a group may be only a fragment of its pathway.

1. L-aspartate-4-semialdehyde hydro-lyase [adding pyruvate and cyclizing; (2S,4S)-4-hydroxy-2,3,4,5-tetrahydrodipicolinate-forming], EC 4.3.3.7
   Pyruvate + L-Aspartate4-semialdehyde → H2O + H+ + (2S,4S)-4-Hydroxy-2,3,4,5-tetrahydrodipicolinate  (cytosol)
   Genes: bin16_IDBA_re-assembly_contigs.fa_assembly.RAST.CDS.1086_mRNA and bin16_IDBA_re-assembly_contigs.fa_assembly.RAST.CDS.1086

2. 2,3,4,5-tetrahydrodipicolinate:NADP+ 4-oxidoreductase
   H2O + NADP + tetrahydrodipicolinate ⇌ NADPH + H+ + (2S,4S)-4-Hydroxy-2,3,4,5-tetrahydrodipicolinate  (cytosol)
   Genes: bin16_IDBA_re-assembly_contigs.fa_assembly.RAST.CDS.1364 and bin16_IDBA_re-assembly_contigs.fa_assembly.RAST.CDS.1364_mRNA

3. 2,3,4,5-tetrahydrodipicolinate:NAD+ 4-oxidoreductase, EC 1.17.1.8
   H2O + NAD + tetrahydrodipicolinate ⇌ NADH + H+ + (2S,4S)-4-Hydroxy-2,3,4,5-tetrahydrodipicolinate  (cytosol)
   Genes: bin16_IDBA_re-assembly_contigs.fa_assembly.RAST.CDS.1364 and bin16_IDBA_re-assembly_contigs.fa_assembly.RAST.CDS.1364_mRNA

4. rxn03012, EC 3.5.99.-
   L-2-Amino-6-oxopimelate → H2O + H+ + tetrahydrodipicolinate  (cytosol)

5. Succinyl-CoA:2,3,4,5-tetrahydropyridine-2,6-dicarboxylate N-succinyltransferase, EC 2.3.1.117
   H2O + Succinyl-CoA + tetrahydrodipicolinate → CoA + N-Succinyl-L-2-amino-6-oxopimelate  (cytosol)
   Genes: bin16_IDBA_re-assembly_contigs.fa_assembly.RAST.CDS.158 and bin16_IDBA_re-assembly_contigs.fa_assembly.RAST.CDS.158_mRNA

6. 2,3,4,5-Tetrahydrodipicolinate:NADP+ oxidoreductase, EC 1.3.1.26
   NADP + tetrahydrodipicolinate ⇌ NADPH + H+ + Dihydrodipicolinate  (cytosol)
   Genes: bin16_IDBA_re-assembly_contigs.fa_assembly.RAST.CDS.1364 and bin16_IDBA_re-assembly_contigs.fa_assembly.RAST.CDS.1364_mRNA

7. Acetyl-CoA:L-2,3,4,5-tetrahydrodipicolinate N2-acetyltransferase, EC 2.3.1.89
   H2O + Acetyl-CoA + tetrahydrodipicolinate → CoA + L-2-Acetamido-6-oxopimelate  (cytosol)

8. Acetyl-L,L-diaminopimelate aminotransferase, EC 2.6.1.-
   L-2-Acetamido-6-oxopimelate + L-Glutamate → N-acetyl-LL-2,6-diaminopimelate + 2-Oxoglutarate  (cytosol)

9. N6-Acetyl-LL-2,6-diaminoheptanedioate amidohydrolase, EC 3.5.1.47
   H2O + N-acetyl-LL-2,6-diaminopimelate → Acetate + LL-2,6-Diaminopimelate  (cytosol)

10. LL-2,6-Diaminoheptanedioate 2-epimerase, EC 5.1.1.7
   LL-2,6-Diaminopimelate ⇌ meso-2,6-Diaminopimelate  (cytosol)
   Genes: bin16_IDBA_re-assembly_contigs.fa_assembly.RAST.CDS.1397 and bin16_IDBA_re-assembly_contigs.fa_assembly.RAST.CDS.1397_mRNA

11. UDP-N-acetylmuramoyl-L-alanyl-D-glutamate:(L)-meso-2,6-diaminoheptanedioate gamma-ligase (ADP-forming), EC 6.3.2.13
   ATP + meso-2,6-Diaminopimelate + UDP-N-acetylmuramoyl-L-alanyl-D-glutamate → ADP + Phosphate + H+ + UDP-N-acetylmuramoyl-L-alanyl-D-gamma-glutamyl-meso-2-6-diaminopimelate  (cytosol)
   Genes: bin16_IDBA_re-assembly_contigs.fa_assembly.RAST.CDS.408_mRNA and bin16_IDBA_re-assembly_contigs.fa_assembly.RAST.CDS.408

12. UDP-N-acetylmuramoyl-L-alanyl-D-glutamyl-meso-2,6-diaminoheptanedioate:D-alanyl-D-alanine ligase(ADP-forming), EC 6.3.2.15, 6.3.2.10
   ATP + Ala-Ala + UDP-N-acetylmuramoyl-L-alanyl-D-gamma-glutamyl-meso-2-6-diaminopimelate → ADP + Phosphate + H+ + UDP-N-acetylmuramoyl-L-alanyl-D-glutamyl-6-carboxy-L-lysyl-D-alanyl- D-alanine  (cytosol)
   Genes: bin16_IDBA_re-assembly_contigs.fa_assembly.RAST.CDS.1246 and bin16_IDBA_re-assembly_contigs.fa_assembly.RAST.CDS.1246_mRNA and bin16_IDBA_re-assembly_contigs.fa_assembly.RAST.CDS.1748

13. meso-2,6-diaminoheptanedioate carboxy-lyase (L-lysine-forming), EC 4.1.1.20
   H+ + meso-2,6-Diaminopimelate → CO2 + L-Lysine  (cytosol)

Genes: bin16_IDBA_re-assembly_contigs.fa_assembly.RAST.CDS.1397, bin16_IDBA_re-assembly_contigs.fa_assembly.RAST.CDS.1397_mRNA, bin16_IDBA_re-assembly_contigs.fa_assembly.RAST.CDS.408_mRNA, bin16_IDBA_re-assembly_contigs.fa_assembly.RAST.CDS.408, bin16_IDBA_re-assembly_contigs.fa_assembly.RAST.CDS.1246, bin16_IDBA_re-assembly_contigs.fa_assembly.RAST.CDS.1246_mRNA, bin16_IDBA_re-assembly_contigs.fa_assembly.RAST.CDS.1748, bin16_IDBA_re-assembly_contigs.fa_assembly.RAST.CDS.158, bin16_IDBA_re-assembly_contigs.fa_assembly.RAST.CDS.158_mRNA, bin16_IDBA_re-assembly_contigs.fa_assembly.RAST.CDS.1364, bin16_IDBA_re-assembly_contigs.fa_assembly.RAST.CDS.1364_mRNA, bin16_IDBA_re-assembly_contigs.fa_assembly.RAST.CDS.1086_mRNA, bin16_IDBA_re-assembly_contigs.fa_assembly.RAST.CDS.1086

Subsystem: Lysine biosynthesis